One subsystem of KBase model GCF_000831645.3, a genome-scale metabolic model of Companilactobacillus heilongjiangensis: 9 reactions and 2 genes.
The model file names no subsystems; reactions are grouped by the subsystem or pathway that their identifiers have in BiGG, VMH, KEGG or MetaCyc, so a group may be only a fragment of its pathway.

1. L-Isoleucine:2-oxoglutarate aminotransferase, EC 2.6.1.42
   2-Oxoglutarate + L-Isoleucine <-> L-Glutamate + 3MOP  (cytosol)
   Genes: JP39_RS08730

2. L-Valine:2-oxoglutarate aminotransferase, EC 2.6.1.42, 2.6.1.6
   2-Oxoglutarate + L-Valine <-> L-Glutamate + 3-Methyl-2-oxobutanoate  (cytosol)
   Genes: JP39_RS08730

3. L-Leucine:2-oxoglutarate aminotransferase, EC 2.6.1.42, 2.6.1.6, 2.6.1.67
   2-Oxoglutarate + L-Leucine <-> L-Glutamate + 4MOP  (cytosol)
   Genes: JP39_RS08730

4. acetyl-CoA:propanoyl-CoA 2-C-acetyltransferase, EC 2.3.1.16, 2.3.1.9
   Acetyl-CoA + Propionyl-CoA <-> CoA + 2-Methylacetoacetyl-CoA  (cytosol)
   Genes: JP39_RS08760

5. (2S,3S)-3-hydroxy-2-methylbutanoyl-CoA:NAD+ oxidoreductase, EC 1.1.1.178, 1.1.1.35
   NADH + H+ + 2-Methylacetoacetyl-CoA -> NAD + 2-methyl-3-hydroxy-butyryl-CoA  (cytosol)

6. (2S,3S)-3-Hydroxy-2-methylbutanoyl-CoA hydro-liase, EC 4.2.1.17
   2-methyl-3-hydroxy-butyryl-CoA -> H2O + Tiglyl-CoA  (cytosol)

7. (S)-3-Hydroxy-3-methylglutaryl-CoA hydro-lyase (trans-3-methylglutaconyl-CoA-forming), EC 4.2.1.18
   HMG-CoA -> H2O + 3-Methylglutaconyl-CoA  (cytosol)

8. 3-Methylcrotonoyl-CoA:carbon-dioxide ligase (ADP-forming), EC 6.4.1.4
   ADP + Phosphate + H+ + 3-Methylglutaconyl-CoA -> ATP + H2CO3 + Dimethylacryloyl-CoA  (cytosol)

9. 3-Methylbutanoyl-CoA:(acceptor) 2,3-oxidoreductase, EC 1.3.8.4, 1.3.99.10, 1.3.99.3
   FADH2 + Dimethylacryloyl-CoA -> FAD + H+ + Isovaleryl-CoA  (cytosol)

Genes: JP39_RS08730, JP39_RS08760

Subsystem: Valine, leucine and isoleucine degradation